Andres (Talon-Jost/SynCom): 3,4-dichlorotoluene degradation
Organism: an organism or community that the file does not name
11 reactions and 1 gene.

1. 2-Chloro-2,5-dihydro-5-oxofuran-2-acetate lyase (decyclizing) (rxn02970_c0), EC 5.5.1.7
   2-Chloro-5-oxo-2,5-dihydrofuran-2-acetate <=> H+ + 3-Chloro-cis,cis-muconate  (cytosol)
   Genes: gnl_DSMZ_unitig_0_quiver_consensus_4489584_4488469

2. rxn06910 (rxn06910_c0), EC 5.5.1.7
   3-Chloro-cis,cis-muconate <=> 4-Carboxymethylenebut-2-en-4-olide + Cl-  (cytosol)
   Genes: gnl_DSMZ_unitig_0_quiver_consensus_4489584_4488469

3. rxn03693 (rxn03693_c0), EC 5.5.1.7
   Cl- + trans-2-Chlorodienelactone <=> 2,5-Dichloro-cis,cis-muconate  (cytosol)
   Genes: gnl_DSMZ_unitig_0_quiver_consensus_4489584_4488469

4. 2-chloro-2,5-dihydro-5-oxofuran-2-acetate lyase (rxn04649_c0), EC 5.5.1.7
   2,3,5-Trichloro-cis,cis-muconate <=> Cl- + 2,5-Dichloro-carboxymethylenebut-2-en-4-olide  (cytosol)
   Genes: gnl_DSMZ_unitig_0_quiver_consensus_4489584_4488469

5. 2-chloro-2,5-dihydro-5-oxofuran-2-acetate lyase (decyclizing) (rxn07169_c0), EC 5.5.1.7
   2-Chloro-cis,cis-muconate <=> Cl- + trans-4-Carboxymethylenebut-2-en-4-olide  (cytosol)
   Genes: gnl_DSMZ_unitig_0_quiver_consensus_4489584_4488469

6. 2,3,5-trichlorodienelactone lyase (decyclizing) (rxn15997_c0), EC 5.5.1.7
   Tetrachloro-cis,cis-muconate <=> Cl- + 2,3,5-Trichlorodienelactone  (cytosol)
   Genes: gnl_DSMZ_unitig_0_quiver_consensus_4489584_4488469

7. chloromuconate cycloisomerase (rxn16079_c0), EC 5.5.1.7
   3,5-Dichloro-2-methylmuconolactone <=> H+ + Cl- + 3-Chloro-2-methyldienelactone  (cytosol)
   Genes: gnl_DSMZ_unitig_0_quiver_consensus_4489584_4488469

8. chloromuconate cycloisomerase (rxn16083_c0), EC 5.5.1.7
   3,5-Dichloro-2-methylmuconate <=> Cl- + 2-Chloro-5-methyl-cis-dienelactone  (cytosol)
   Genes: gnl_DSMZ_unitig_0_quiver_consensus_4489584_4488469

9. 4-Methylmuconolactone lyase (decyclizing) (rxn03612_c0), EC 5.5.1.1
   4-Methylmuconolactone <=> H+ + 3-Methyl-cis,cis-muconate  (cytosol)
   Genes: gnl_DSMZ_unitig_0_quiver_consensus_4489584_4488469

10. 5-fluoromuconolactone lyase (decyclizing) (rxn07907_c0), EC 5.5.1.7
   H+ + 2-Fluoro-cis,cis-muconate => 5-Fluoromuconolactone  (cytosol)
   Genes: gnl_DSMZ_unitig_0_quiver_consensus_4489584_4488469

11. chloromuconate chloromuconate (rxn16077_c0), EC 5.5.1.7
   H+ + 3,5-Dichloro-2-methylmuconate <=> 3,5-Dichloro-2-methylmuconolactone  (cytosol)
   Genes: gnl_DSMZ_unitig_0_quiver_consensus_4489584_4488469